Aminoacyl-tRNA Biosynthesi in Ralstonia pseudosolanacearum GMI1000
Subsystem of Draft network from reut, a genome-scale metabolic model of Ralstonia pseudosolanacearum GMI1000. It holds 12 reactions and 13 genes.

1. Glutaminyl-tRNA synthetase (GLNTRS), EC 6.1.1.18
   ATP C10H12N5O13P3 + TRNA(Gln) + gln → Diphosphate + L-Glutaminyl-tRNA(Gln) + AMP C10H12N5O7P + H+  (cytosol)
   Genes: RSc0791

2. Arginyl-tRNA synthetase (ARGTRS), EC 6.1.1.19
   ATP C10H12N5O13P3 + arg + TRNA(Arg) → L-Arginyl-tRNA(Arg) + AMP C10H12N5O7P + Diphosphate + H+  (cytosol)
   Genes: RSc0287

3. Leucyl-tRNA synthetase (LEUTRS), EC 6.1.1.4
   ATP C10H12N5O13P3 + leu + TRNA(Leu) → AMP C10H12N5O7P + H+ + L-Leucyl-tRNA(Leu) + Diphosphate  (cytosol)
   Genes: RSc2744

4. Alanyl-tRNA synthetase (ALATRS), EC 6.1.1.7
   TRNA(Ala) + ATP C10H12N5O13P3 + ala → Diphosphate + L-Alanyl-tRNA(Ala) + H+ + AMP C10H12N5O7P  (cytosol)
   Genes: RSc0797

5. Phenylalanyl-tRNA synthetase (PHETRS), EC 6.1.1.20
   phe + TRNA(Phe) + ATP C10H12N5O13P3 → L-Phenylalanyl-tRNA(Phe) + Diphosphate + H+ + AMP C10H12N5O7P  (cytosol)
   Genes: RSc1581 and RSc1582

6. Lysyl-tRNA synthetase (LYSTRS), EC 6.1.1.6
   ATP C10H12N5O13P3 + lys + TRNA(Lys) → H+ + L-Lysine-tRNA (Lys) + Diphosphate + AMP C10H12N5O7P  (cytosol)
   Genes: RSc1028

7. Cysteinyl-tRNA synthetase (CYSTRS), EC 6.1.1.16
   cys + ATP C10H12N5O13P3 + TRNA(Cys) → L-Cysteinyl-tRNA(Cys) + Diphosphate + AMP C10H12N5O7P + H+  (cytosol)
   Genes: RSc1167

8. Valyl-tRNA synthetase (VALTRS), EC 6.1.1.9
   val + ATP C10H12N5O13P3 + TRNA(Val) → L-Valyl-tRNA(Val) + AMP C10H12N5O7P + Diphosphate + H+  (cytosol)
   Genes: RSc2236

9. Threonyl-tRNA synthetase (THRTRS), EC 6.1.1.3
   ATP C10H12N5O13P3 + TRNA(Thr) + thr → AMP C10H12N5O7P + L-Threonyl-tRNA(Thr) + 2 H+ + Diphosphate  (cytosol)
   Genes: RSc1577

10. Isoleucyl-tRNA synthetase (ILETRS), EC 6.1.1.5
   ile + ATP C10H12N5O13P3 + TRNA(Ile) → Diphosphate + L-Isoleucyl-tRNA(Ile) + AMP C10H12N5O7P + H+  (cytosol)
   Genes: RSc2458

11. Histidyl-tRNA synthetase (HISTRS), EC 6.1.1.21
   his + ATP C10H12N5O13P3 + TRNA(His) → H+ + AMP C10H12N5O7P + L-Histidyl-tRNA(His) + Diphosphate  (cytosol)
   Genes: RSc1216

12. Prolyl-tRNA synthetase (PROTRS), EC 6.1.1.15
   ATP C10H12N5O13P3 + TRNA(Pro) + pro → AMP C10H12N5O7P + H+ + L-Prolyl-tRNA(Pro) + Diphosphate  (cytosol)
   Genes: RSc2816

Genes: RSc0791, RSc0287, RSc2744, RSc0797, RSc1581, RSc1582, RSc1028, RSc1167, RSc2236, RSc1577, RSc2458, RSc1216, RSc2816